One subsystem of JB_bin_12_pep (JianfengLiu1/Biohydrogen_GEMs_iMeta), a genome-scale metabolic model of an organism or community that the file does not name: 5 reactions and 3 genes.
The model file names no subsystems; reactions are grouped by the subsystem or pathway that their identifiers have in BiGG, VMH, KEGG or MetaCyc, so a group may be only a fragment of its pathway.

1. Polyphosphate kinase
   ATP + Phosphate → ADP + Diphosphate  (cytosol)
   Genes: JB_bin_12_GM001239

2. Polyphosphate kinase
   ATP + Diphosphate → ADP + Inorganic triphosphate  (cytosol)
   Genes: JB_bin_12_GM001239

3. Thioredoxin reductase (NADPH), EC 1.6.4.5, 1.8.1.9
   H+ + NADPH + Oxidized thioredoxin → NADP+ + Reduced thioredoxin  (cytosol)
   Genes: JB_bin_12_GM000849 or JB_bin_12_GM000940

4. NADH dehydrogenase (menaquinone-8 & 3 protons) (periplasm), EC 1.6.5.3
   4 H+ [cytosol] + Menaquinone 8 [cytosol] + NADH [cytosol] → 3 H+ [periplasm] + Menaquinol 8 [cytosol] + NAD+ [cytosol]

5. Quinol monooxygenase (menaquinol 8)
   Menaquinol 8 + 2 O2 → 2 H+ + Menaquinone 8 + 2 Superoxide anion  (cytosol)

Subsystem: Oxidative Phosphorylation